One subsystem of AGORA2 Enterococcus faecalis B2949, a genome-scale metabolic model of Enterococcus faecalis B2949, version 2.01: 11 reactions and 1 gene.

1. Cobinamide adenyltransferase, EC 2.5.1.17
   ATP + Cobinamide + H+ <=> Adenosyl cobinamide + triphosphate(5-)  (cytosol)
   MetaNetX MNXR81868

2. Adenosyl cobinamide kinase, EC 2.7.1.156
   Adenosyl cobinamide + ATP => Adenosyl cobinamide phosphate + ADP + H+  (cytosol)
   MetaNetX MNXR81559

3. Adenosyl cobinamide phosphate guanyltransferase, EC 2.7.1.156
   Adenosyl cobinamide phosphate + GTP + H+ => Adenosine-GDP-cobinamide + Diphosphate  (cytosol)
   MetaNetX MNXR356

4. Adenosylcobalamin 5-phosphate synthase, EC 3.1.3.73
   Adenosine-GDP-cobinamide + N1-(alpha-D-ribosyl)-5,6-dimethylbenzimidazole => Adenosylcobalamin + GMP + H+  (cytosol)
   MetaNetX MNXR81563

5. Oxygen Independent coproporphyrinogen-III oxidase, EC 1.3.99.22
   2 S-Adenosyl-L-methionine + Coproporphyrinogen III => 2 CO2 + 2 5-Deoxyadenosine + 2 L-methionine + Protoporphyrinogen IX  (cytosol)
   MetaNetX MNXR1273

6. protoporphyrinogen oxidase (anaerobic), EC 1.3.3.4
   3 Fumarate + Protoporphyrinogen IX => Protoporphyrin + 3 Succinate  (cytosol)
   MetaNetX MNXR69778

7. cob(I)yrinic acid a,c-diamide adenosyltransferase, EC 2.5.1.17
   ATP + Cob(I)yrinate a,c diamide + H+ => Adenosyl cobyrinate diamide + triphosphate(5-)  (cytosol)
   Genes: 1157394.3.1613_31.peg
   MetaNetX MNXR82082

8. alpha-ribazole 5-phosphate phosphatase, EC 3.1.3.-
   N1-(5-Phospho-alpha-D-ribosyl)-5,6-dimethylbenzimidazole + H2O => phosphate + N1-(alpha-D-ribosyl)-5,6-dimethylbenzimidazole  (cytosol)
   MetaNetX MNXR4671

9. uroporphyrinogen methyltransferase, EC 2.1.1.107
   2 S-Adenosyl-L-methionine + Uroporphyrinogen III => 2 S-Adenosyl-L-homocysteine + dihydrosirohydrochlorin + H+  (cytosol)
   MetaNetX MNXR5286

10. sirohydrochlorin dehydrogenase (NAD), EC 1.3.1.76, 2.1.1.107
   dihydrosirohydrochlorin + NAD+ => H+ + NADH + sirohydrochlorin  (cytosol)
   MetaNetX MNXR69898

11. sirohydrochlorin ferrochelatase, EC 2.1.1.107, 1.3.1.76, 4.99.1.4
   Fe2+ + sirohydrochlorin => 3 H+ + Siroheme  (cytosol)
   MetaNetX MNXR69900

Subsystem: Vitamin B12 metabolism